Lactobacillus reuteri TD1 (Tjmoutinho/Lactobacillus): Cysteine and methionine metabolism
Organism: Limosilactobacillus reuteri TD1
10 reactions and 14 genes.
The model file names no subsystems; reactions are grouped by the subsystem or pathway that their identifiers have in BiGG, VMH, KEGG or MetaCyc, so a group may be only a fragment of its pathway.

1. Methylthioadenosine methylthioribohydrolase (rxn01021_c), EC 3.2.2.16, 3.2.2.9
   H2O + 5-Methylthioadenosine ⇌ Adenine + 5-Methylthio-D-ribose  (cytosol)
   Genes: 1358027_._3_._peg_._627 and 1358027_._3_._peg_._627

2. S-Adenosyl-L-homocysteine homocysteinylribohydrolase (rxn00143_c), EC 3.2.2.9
   H2O + S-Adenosyl-homocysteine ⇌ Adenine + S-Ribosylhomocysteine  (cytosol)
   Genes: 1358027_._3_._peg_._627 and 1358027_._3_._peg_._627

3. 3-Mercaptolactate:NAD+ oxidoreductase (rxn02228_c), EC 1.1.1.27
   NAD + 3-Mercaptolactate ⇌ NADH + H+ + Mercaptopyruvate  (cytosol)
   Genes: 1358027_._3_._peg_._1362 or 1358027_._3_._peg_._1479 or 1358027_._3_._peg_._1609 or 1358027_._3_._peg_._1938 or 1358027_._3_._peg_._197 or 1358027_._3_._peg_._799 or 1358027_._3_._peg_._938

4. 2-keto-4-methylthiobutyrate transamination (rxn05108_c), EC 2.6.1.5, 2.6.1.57
   L-Glutamate + 4-methylthio 2-oxobutyrate ⇌ 2-Oxoglutarate + L-Methionine  (cytosol)
   Genes: 1358027_._3_._peg_._354

5. S-Adenosyl-L-methionine:L-homocysteine S-methyltransferase (rxn00452_c), EC 2.1.1.10
   S-Adenosyl-L-methionine + Homocysteine ⇌ S-Adenosyl-homocysteine + L-Methionine + H+  (cytosol)
   Genes: 1358027_._3_._peg_._1083

6. ATP:L-methionine S-adenosyltransferase (rxn00126_c), EC 2.5.1.6
   H2O + ATP + L-Methionine → Phosphate + PPi + S-Adenosyl-L-methionine + H+  (cytosol)
   Genes: 1358027_._3_._peg_._1389

7. 5-Methyltetrahydrofolate:L-homocysteine S-methyltransferase (rxn00693_c), EC 2.1.1.13
   L-Methionine + Tetrahydrofolate → Homocysteine + 5-Methyltetrahydrofolate  (cytosol)

8. Succinyl-CoA:L-homoserine O-succinyltransferase (rxn01304_c), EC 2.3.1.46
   Succinyl-CoA + L-Homoserine → CoA + O-Succinyl-L-homoserine  (cytosol)
   Genes: 1358027_._3_._peg_._1822

9. O3-acetyl-L-serine:hydrogen-sulfide 2-amino-2-carboxyethyltransferase (rxn00649_c), EC 2.5.1.47, 2.5.1.65
   H2S + O-Acetyl-L-serine → Acetate + L-Cysteine  (cytosol)
   Genes: 1358027_._3_._peg_._1823

10. L-Cysteine hydrogen-sulfide-lyase (deaminating; pyruvate-forming) (rxn00566_c), EC 4.1.99.1, 4.4.1.1, 4.4.1.28
   H2O + L-Cysteine → NH3 + Pyruvate + H+ + H2S  (cytosol)
   Genes: 1358027_._3_._peg_._299

Genes: 1358027_._3_._peg_._627, 1358027_._3_._peg_._1083, 1358027_._3_._peg_._1823, 1358027_._3_._peg_._299, 1358027_._3_._peg_._1389, 1358027_._3_._peg_._1362, 1358027_._3_._peg_._1479, 1358027_._3_._peg_._1609, 1358027_._3_._peg_._1938, 1358027_._3_._peg_._197, 1358027_._3_._peg_._799, 1358027_._3_._peg_._938, 1358027_._3_._peg_._354, 1358027_._3_._peg_._1822